Heme degradation in Homo sapiens
Subsystem of Generic genome-scale metabolic model of Homo sapiens (QuantitativeBiology/ai-hackathon-humangem), a genome-scale metabolic model of Homo sapiens. It holds 3 reactions and 3 genes.

1. Heme Oxygenase 1, EC 1.14.14.18
   5 H+ + heme + 3 NADPH + 3 O2 → biliverdin + CO + Fe2+ + 3 H2O + 3 NADP+  (cytosol)
   Genes: HMOX1 or HMOX2
   Evidence: PMID 16356137
   MetaNetX MNXR100681

2. Bilirubin Di-Glucuronide Production, EC 2.4.1.17
   bilirubin-monoglucuronoside + UDP-glucuronate → bilirubin-bisglucuronoside + UDP  (endoplasmic reticulum)
   Genes: UGT1A8
   Evidence: PMID 6806320, 19880533
   MetaNetX MNXR154864

3. UDP-Glucuronosyltransferase 1-10 Precursor, Cytosol
   bilirubin + UDP-glucuronate ⇌ bilirubin-monoglucuronoside + UDP  (cytosol)
   Evidence: PMID 21749716
   MetaNetX MNXR124667